Nitrogen metabolism;Histidine metabolism in an organism or community that the file does not name
Subsystem of universe_draft (cdanielmachado/carveme), a genome-scale metabolic model of an organism or community that the file does not name. It holds 3 reactions.
The model file names no subsystems; reactions are grouped by the subsystem or pathway that their identifiers have in BiGG, VMH, KEGG or MetaCyc, so a group may be only a fragment of its pathway.

- H2O + Urocanate <-> H+ + 4-Imidazolone-5-propanoate in the cytosol. Urocanase (EC 4.2.1.49), no gene assigned.
- H+ + 3 H2O + 2 NAD+ + 4-Imidazolone-5-propanoate <-> Formate + 2 NADH + Ammonium + 4-oxoglutaramate in the cytosol. 4-oxoglutaramate generation (non-enzymatic), no gene assigned.
- H2O + 4-oxoglutaramate <-> 2-Oxoglutarate + Ammonium in the cytosol. Hydrolysis (non-enzymatic), no gene assigned.